Riboflavin metabolism in Homo sapiens
Subsystem of blankName (QuantitativeBiology/ai-hackathon-humangem), a genome-scale metabolic model of Homo sapiens. It holds 7 reactions and 13 genes.

1. FAD nucleotidohydrolase, EC 3.6.1.9, 3.6.1.18
   FAD + H2O => AMP + FMN + 2 H+  (cytosol)
   Genes: ENPP3 or ENPP1
   Evidence: PMID 11579996, 11946484, 1315502, 5636362, 8881717, 9211338
   Rhea 13890, 13889; KEGG R00160; MetaNetX MNXR99209

2. riboflavin-5-phosphate phosphohydrolase, EC 3.1.3.2
   FMN + H2O => Pi + riboflavin  (cytosol)
   Genes: ACP3 or ACP5 or ACP4 or PXYLP1 or ACP6 or ACP7
   Evidence: PMID 12623014, 14630025
   Rhea 35588, 35587; KEGG R00548; MetaNetX MNXR95393

3. ATP:riboflavin 5'-phosphotransferase, EC 2.7.1.26
   ATP + riboflavin => ADP + FMN + H+  (cytosol)
   Genes: RFK
   Evidence: PMID 12623014, 14630025
   Rhea 14358, 14357; KEGG R00549; MetaNetX MNXR103429

4. ATP:FMN adenylyltransferase, EC 2.7.7.2
   ATP + FMN + H+ => FAD + PPi  (cytosol)
   Genes: FLAD1 or LENEP
   Evidence: PMID 16643857, 2157358, 6298797
   Rhea 17238, 17237; KEGG R00161; MetaNetX MNXR95501

5. FADH2:NAD+ oxidoreductase, EC 1.5.1.38
   FAD + H+ + NADH => FADH2 + NAD+  (cytosol)
   Evidence: PMID 10620517
   Rhea 30147; KEGG R09748; MetaNetX MNXR99215

6. FADH2:NADP+ oxidoreductase, EC 1.5.1.30
   FAD + H+ + NADPH => FADH2 + NADP+  (cytosol)
   Genes: BLVRB
   Evidence: PMID 10620517
   Rhea 30151; KEGG R09520; MetaNetX MNXR99216

7. MAR20117
   FAD + H2O => AMP + FMN + 2 H+  (peroxisome)
   Genes: NUDT12
   Evidence: PMID 22185573